One subsystem of output (mishakula-group/BioEMMA_article), a genome-scale metabolic model of an organism or community that the file does not name: 4 reactions and 4 genes.

- H2O + L-Glutamine -> NH3 + L-Glutamate in the cytosol. L-Glutamine amidohydrolase (EC 3.5.1.38, 3.5.1.1), encoded by BJKHBEAE_04026 or BJKHBEAE_00221. KEGG R00256; MetaNetX MNXR100030.
- H2O + L-Asparagine -> NH3 + L-Aspartate in the cytosol. L-Asparagine amidohydrolase (EC 3.5.1.38, 3.5.1.1), encoded by BJKHBEAE_04026 or BJKHBEAE_00221. KEGG R00485; MetaNetX MNXR96056.
- L-Aspartate -> NH3 + Fumarate in the cytosol. L-Aspartate ammonia-lyase (EC 4.3.1.1), encoded by BJKHBEAE_04026 or BJKHBEAE_00221 or BJKHBEAE_00382 or BJKHBEAE_01828. KEGG R00490; MetaNetX MNXR96099.
- H2O + D-Glutamine -> NH3 + D-Glutamate in the cytosol. D-Glutamine amidohydrolase (EC 3.5.1.38, 3.5.1.1), encoded by BJKHBEAE_04026 or BJKHBEAE_00221. KEGG R01579; MetaNetX MNXR107063.

Genes: BJKHBEAE_04026, BJKHBEAE_00221, BJKHBEAE_00382, BJKHBEAE_01828

Subsystem: L-asparagine degradation I